Sphingolipid metabolism in Homo sapiens
Subsystem of reconB (resendislab/Modeling_Heterogeneity_Cancer_Metabolism_MICOM), a genome-scale metabolic model of Homo sapiens. It holds 21 reactions and 18 genes.

reaction | equation | compartment | EC | gene rule | PMID
Galactosylceramide sulfotransferase | Digalactosylceramide + 3'-phosphonato-5'-adenylyl sulfate(4-) => Digalactosylceramidesulfate + adenosine 3',5'-bismonophosphate(4-) | Golgi apparatus | 2.8.2.11 | GAL3ST1 | 9030544
Beta-1,4 N-acetylgalactosaminyltransferase | beta-D-galactosyl-(1->4)-beta-D-glucosyl-(1<->1)-N-acylsphingosine + UDP-N-acetyl-D-galactosamine(2-) => H+ + UDP(3-) + GA2 | Golgi apparatus | 2.4.1.92 | B4GALNT1 | 1601877, 8702839
Beta-1,3-galactosyltransferase 4 | UDP-D-galactose(2-) + GA2 => H+ + UDP(3-) + gibberellin A1(1-) | Golgi apparatus | 2.4.1.62 | B3GALT4 | -
CMP-N-acetylneuraminate-beta-galactosamide-alpha-2,3-sialyltransferase, Golgi apparatus | gibberellin A1(1-) + CMP-N-acetyl-beta-neuraminate(2-) => CMP(2-) + alpha-Neu5Ac-(2->3)-beta-D-Gal-(1->3)-beta-D-GalNAc-(1->4)-beta-D-Gal-(1->4)-beta-D-Glc-(1<->1')-Cer | Golgi apparatus | - | ST3GAL2 | 9266697
Alpha-N-acetylgalactosaminide alpha-2,6-sialyltransferase 3 | CMP-N-acetyl-beta-neuraminate(2-) + alpha-Neu5Ac-(2->3)-beta-D-Gal-(1->3)-beta-D-GalNAc-(1->4)-beta-D-Gal-(1->4)-beta-D-Glc-(1<->1')-Cer => CMP(2-) + alpha-N-acetylneuraminosyl-(2->3)-beta-D-galactosyl-(1->3)-N-acetyl-beta-D-galactosaminyl-(1->4)-[alpha-N-acetylneuraminosyl-(2->3)]-beta-D-galactosyl-(1->4)-beta-D-glucosyl-(1<->1')-N-acylsphingosine | Golgi apparatus | - | ST6GALNAC5 or ST6GALNAC3 or ST6GALNAC6 | -
Beta-galactoside alpha-2,3-sialyltransferase | CMP-N-acetyl-beta-neuraminate(2-) + alpha-N-acetylneuraminosyl-(2->3)-beta-D-galactosyl-(1->3)-N-acetyl-beta-D-galactosaminyl-(1->4)-[alpha-N-acetylneuraminosyl-(2->3)]-beta-D-galactosyl-(1->4)-beta-D-glucosyl-(1<->1')-N-acylsphingosine => CMP(2-) + alpha-Neu5Ac-(2->8)-alpha-Neu5Ac-(2->3)-beta-Gal-(1->3)-beta-GalNAc-(1->4)-[alpha-Neu5Ac-(2->3)]-beta-Gal-(1->4)-beta-Glc-(1<->1')-Cer | Golgi apparatus | 2.4.99.8 | ST8SIA5 | 9199191
galactosidase, alpha | H2O + Digalactosylceramide => N-acyl-beta-D-galactosylsphingosine + D-galactose | lysosome | 3.2.1.22 | GLA | 11775551, 11828341, 15003450, 2836863
serine C-palmitoyltransferase | H+ + L-serine + palmitoyl-CoA(4-) => CO2 + 3-dehydrosphinganinium(1+) + coenzyme A(4-) | cytoplasm | 2.3.1.50 | SPTLC1 and SPTLC2 and SPTLC3 | -
3-Dehydrosphinganine reductase | H+ + NADPH(4-) + 3-dehydrosphinganinium(1+) => NADP(3-) + sphinganine(1+) | cytoplasm | 1.1.1.102 | KDSR | -
dihydroceramide desaturase | NADP(3-) + dihydroceramide => H+ + NADPH(4-) + N-acylsphingosine | cytoplasm | - | DEGS1 or DEGS1 or DEGS2 | 9188692
Sphingomyelin synthase (homo sapiens) | phosphatidylcholine + N-acylsphingosine + H+ => diglyceride + sphingomyelin d18:1(1+) | cytoplasm | - | SGMS1 | 14685263
sphingomyelin deacylase | H2O + sphingomyelin d18:1(1+) => fatty acid anion + sphingosylphosphocholine acid + H+ | cytoplasm | - | - | 12069827
dihydrosphingosine N-acyltransferase | sphinganine(1+) + fatty acyl-CoA => 5 H+ + coenzyme A(4-) + dihydroceramide | cytoplasm | - | - | -
dihydroceramide desaturase | dihydroceramide + FAD => N-acylsphingosine + FADH2(2-) | cytoplasm | - | DEGS1 or DEGS1 or DEGS2 | 9188692
Lactosylceramide alpha-2,3-sialyltransferase, Golgi apparatus | beta-D-galactosyl-(1->4)-beta-D-glucosyl-(1<->1)-N-acylsphingosine + CMP-N-acetyl-beta-neuraminate(2-) => H+ + CMP(2-) + alpha-N-acetylneuraminosyl-(2->3)-beta-D-galactosyl-(1->4)-beta-D-glucosyl-(1<->1')-N-acylsphingosine(1-) | Golgi apparatus | 2.4.99.9 | ST3GAL5 | 9822625
Beta-1,4 N-acetylgalactosaminyltransferase | UDP-N-acetyl-D-galactosamine(2-) + alpha-N-acetylneuraminosyl-(2->3)-beta-D-galactosyl-(1->4)-beta-D-glucosyl-(1<->1')-N-acylsphingosine(1-) => H+ + UDP(3-) + beta-D-GalNAc-(1->4)-[alpha-Neu5Ac-(2->3)]-beta-D-Gal-(1->4)-beta-D-Glc-(1<->1')-Cer(1-) | Golgi apparatus | 2.4.1.92 | B4GALNT1 | 1601877
Beta-1,3-galactosyltransferase 4 | UDP-D-galactose(2-) + beta-D-GalNAc-(1->4)-[alpha-Neu5Ac-(2->3)]-beta-D-Gal-(1->4)-beta-D-Glc-(1<->1')-Cer(1-) => UDP(3-) + alpha-N-acetylneuraminosyl-(2->3)-[beta-D-galactosyl-(1->3)-N-acetyl-beta-D-galactosaminyl-(1->4)]-beta-D-galactosyl-(1->4)-beta-D-glucosyl-(1<->1')--N-acylsphingosine | Golgi apparatus | 2.4.1.62 | B3GALT4 | -
CMP-N-acetylneuraminate-beta-galactosamide-alpha-2,3-sialyltransferase, Golgi apparatus | alpha-N-acetylneuraminosyl-(2->3)-[beta-D-galactosyl-(1->3)-N-acetyl-beta-D-galactosaminyl-(1->4)]-beta-D-galactosyl-(1->4)-beta-D-glucosyl-(1<->1')--N-acylsphingosine + CMP-N-acetyl-beta-neuraminate(2-) => CMP(2-) + alpha-N-acetylneuraminosyl-(2->3)-beta-D-galactosyl-(1->3)-N-acetyl-beta-D-galactosaminyl-(1->4)-[alpha-N-acetylneuraminosyl-(2->3)]-beta-D-galactosyl-(1->4)-beta-D-glucosyl-(1<->1')-N-acylsphingosine | Golgi apparatus | - | ST3GAL2 | 9266697
Ceramide glucosyltransferase | N-acylsphingosine + UDP-D-glucose(2-) => H+ + D-glucosyl-N-acylsphingosine + UDP(3-) | endoplasmic reticulum | 2.4.1.80 | UGCG | 8643456
S-Adenosyl-L-methionine:methylethanolamine phosphate N-methyltransferase Glycerophospholipid metabolism EC:2.1.1.103 | S-adenosyl-L-methionine + N-methylethanolaminium phosphate(1-) <=> 2 H+ + S-adenosyl-L-homocysteine + N,N-dimethylethanolamine phosphate | cytoplasm | 2.1.1.103 | - | 2403362
S-Adenosyl-L-methionine:phosphodimethylethanolamine N-methyltransferase Glycerophospholipid metabolism EC:2.1.1.103 | S-adenosyl-L-methionine + N,N-dimethylethanolamine phosphate <=> S-adenosyl-L-homocysteine + choline phosphate(1-) | cytoplasm | 2.1.1.103 | - | 2403362